Alanine, aspartate and glutamate metabolism in [Clostridium] methylpentosum DSM 5476
Subsystem of . (ModelSEED/MicrobiomeNotebooks), a genome-scale metabolic model of [Clostridium] methylpentosum DSM 5476. It holds 15 reactions and 22 genes.
The model file names no subsystems; reactions are grouped by the subsystem or pathway that their identifiers have in BiGG, VMH, KEGG or MetaCyc, so a group may be only a fragment of its pathway.

- H2O + O2 + L-Aspartate => NH3 + H2O2 + Oxaloacetate in the cytosol. L-Aspartic acid:oxygen oxidoreductase (deaminating) (EC 1.4.3.16, 1.4.3.2), encoded by PCLDCI_08815.
- 2-Oxoglutarate + L-Aspartate <=> L-Glutamate + Oxaloacetate in the cytosol. L-Aspartate:2-oxoglutarate aminotransferase (EC 2.6.1.1), encoded by PCLDCI_03790 or PCLDCI_11860 or PCLDCI_12705.
- L-Glutamine + D-fructose-6-phosphate <=> L-Glutamate + D-Glucosamine phosphate in the cytosol. L-glutamine:D-fructose-6-phosphate isomerase (deaminating) (EC 2.6.1.16), encoded by PCLDCI_00190.
- ATP + NH3 + L-Glutamate => ADP + Phosphate + L-Glutamine + H+ in the cytosol. L-Glutamate:ammonia ligase (ADP-forming) (EC 6.3.1.2), encoded by PCLDCI_05955 or PCLDCI_13940 or PCLDCI_13905.
- H2O + ATP + L-Aspartate + L-Glutamine => PPi + AMP + L-Glutamate + 2 H+ + L-Asparagine in the cytosol. L-aspartate:L-glutamine amido-ligase (AMP-forming) (EC 6.3.5.4), encoded by PCLDCI_10295 or PCLDCI_10310.
- H2O + NADP + L-Glutamate <=> NADPH + NH3 + 2-Oxoglutarate + H+ in the cytosol. L-Glutamate:NADP+ oxidoreductase (deaminating) (EC 1.4.1.3, 1.4.1.4), encoded by PCLDCI_13075 or PCLDCI_04010 or PCLDCI_13925.
- NADP + 2 L-Glutamate <=> NADPH + 2-Oxoglutarate + L-Glutamine + H+ in the cytosol. L-Glutamate:NADP+ oxidoreductase (transaminating) (EC 1.4.1.13), encoded by PCLDCI_04010 or PCLDCI_13925.
- H2O + L-Glutamine => NH3 + L-Glutamate in the cytosol. L-Glutamine amidohydrolase (EC 3.5.1.2, 3.5.1.38, 6.3.5.4), encoded by PCLDCI_05370 and PCLDCI_10830 and PCLDCI_10835.
- ATP + NH3 + L-Aspartate => PPi + AMP + 2 H+ + L-Asparagine in the cytosol. L-Aspartate:ammonia ligase (AMP-forming) (EC 6.3.1.1, 6.3.5.4), encoded by PCLDCI_05960 or PCLDCI_13935.
- L-Aspartate <=> D-Aspartate in the cytosol. aspartate racemase (EC 5.1.1.13), encoded by PCLDCI_10300.
- H2O + 2 ATP + CO2 + NH3 => 2 ADP + Phosphate + 3 H+ + Carbamoylphosphate in the cytosol. Carbon-dioxide:ammonia ligase (ADP-forming,carbamate-phosphorylating) (EC 6.3.4.16, 6.3.4.16-), encoded by PCLDCI_08855.
- ATP + L-Aspartate + Citrulline => PPi + AMP + 2 H+ + L-Argininosuccinate in the cytosol. L-Citrulline:L-aspartate ligase (AMP-forming) (EC 6.3.4.5), encoded by PCLDCI_12655.
- L-Argininosuccinate <=> L-Arginine + Fumarate in the cytosol. 2-(Nomega-L-arginino)succinate arginine-lyase (fumarate-forming) (EC 4.3.2.1), encoded by PCLDCI_12650.
- L-Alanine + Glyoxalate => Pyruvate + Glycine in the cytosol. L-Alanine:glyoxylate aminotransferase (EC 2.6.1.44), no gene assigned.
- NADH + NH3 + Pyruvate + H+ => H2O + NAD + L-Alanine in the cytosol. L-Alanine:NAD+ oxidoreductase (deaminating) (EC 1.4.1.1), no gene assigned.

Genes: PCLDCI_08815, PCLDCI_10295, PCLDCI_10310, PCLDCI_12650, PCLDCI_05960, PCLDCI_13935, PCLDCI_00190, PCLDCI_10300, PCLDCI_05955, PCLDCI_13940, PCLDCI_13905, PCLDCI_08855, PCLDCI_05370, PCLDCI_10830, PCLDCI_10835, PCLDCI_13075, PCLDCI_04010, PCLDCI_13925, PCLDCI_03790, PCLDCI_11860, PCLDCI_12705, PCLDCI_12655